# Vitamin B6 metabolism - Leptolyngbya sp. 15MV
KEGG pathway lepv00750
Organism: Leptolyngbya sp. 15MV (Prokaryotes > Bacteria > Cyanobacteriota > Leptolyngbya)
Derived from the reference map by orthology, which does not show that the pathway is active here.
Only part of this genome's gene assignments is listed here.
Class: Metabolism > Metabolism of cofactors and vitamins

## Reactions
- O-Phospho-4-hydroxy-L-threonine => 4-Hydroxy-L-threonine. O-Phospho-4-hydroxy-L-threonine + H2O <=> 4-Hydroxy-L-threonine + Orthophosphate (R05086, EC 4.2.3.1). Catalysed by threonine synthase: thrC (J4558_14315), thrC (J4558_15060).
